One subsystem of agita_genomic (mishakula-group/Dechloromonas_agitata_GSM), a genome-scale metabolic model of an organism or community that the file does not name: 3 reactions and 3 genes.
The model file names no subsystems; reactions are grouped by the subsystem or pathway that their identifiers have in BiGG, VMH, KEGG or MetaCyc, so a group may be only a fragment of its pathway.

- 2-Chloroethanal0 [agitata_c] + H2O0 [agitata_c] + NAD0 [agitata_c] + 0.01 agitata_rxn03598_agitata_c0_agitata_c upper bound [fraction_reaction] ⇌ Chloroacetic acid0 [agitata_c] + 2 H+0 [agitata_c] + NADH0 [agitata_c] + 0.01 agitata_rxn03598_agitata_c0_agitata_c lower bound [fraction_reaction]. Chloroacetaldehyde:NAD+ oxidoreductase (EC 1.2.1.3, 1.1.1.70), encoded by agitata_NZ_KI912532_1_1338042_1336603 or agitata_NZ_KI912532_1_1972421_1970919.
- trans-3-Chloro-2-propene-1-ol0 [agitata_c] + NAD0 [agitata_c] + 0.01 agitata_rxn14054_agitata_c0_agitata_c upper bound [fraction_reaction] ⇌ 3-Chloroallyl aldehyde0 [agitata_c] + H+0 [agitata_c] + NADH0 [agitata_c] + 0.01 agitata_rxn14054_agitata_c0_agitata_c lower bound [fraction_reaction]. trans-3-Chloro-2-propene-1-ol:NAD+ oxidoreductase (EC 1.1.1.1), encoded by agitata_NZ_KI912532_1_1578478_1579611.
- cis-3-Chloro-2-propene-1-ol0 [agitata_c] + NAD0 [agitata_c] + 0.01 agitata_rxn14089_agitata_c0_agitata_c upper bound [fraction_reaction] ⇌ cis-3-Chloroallyl aldehyde0 [agitata_c] + H+0 [agitata_c] + NADH0 [agitata_c] + 0.01 agitata_rxn14089_agitata_c0_agitata_c lower bound [fraction_reaction]. cis-3-chloro-2-propene-1-ol:NAD+ oxidoreductase (EC 1.1.1.1), encoded by agitata_NZ_KI912532_1_1578478_1579611.

Genes: agitata_NZ_KI912532_1_1338042_1336603, agitata_NZ_KI912532_1_1972421_1970919, agitata_NZ_KI912532_1_1578478_1579611

Subsystem: Chloroalkane and chloroalkene degradation